44742.4 (emmamglass/ProbioticsAndWomensHealth): Phenylpropanoid biosynthesis
Organism: Desulfovibrio fairfieldensis
3 reactions and 3 genes.
The model file names no subsystems; reactions are grouped by the subsystem or pathway that their identifiers have in BiGG, VMH, KEGG or MetaCyc, so a group may be only a fragment of its pathway.
Identifiers like dfi:AXF13_14505 are KEGG genes, often of other species, which seem to stand in for this genome's matching genes.

- 4-Coumarate + H+ -> 4-Vinylphenol + CO2 in the cytosol. phenylacrylic acid decarboxylase (EC 4.1.1.-), encoded by dfi:AXF13_14505.
- Caffeate + H+ -> 3,4-Dihydroxystyrene + CO2 in the cytosol. rxn02415 (EC 4.1.1.-), encoded by dfi:AXF13_14505.
- beta-D-Glucosyl-2-coumarinate + H2O <-> beta-D-Glucose + 2-Coumarinate in the cytosol. Beta-D-Glucosyl-2-Coumarinate Glucohydrolase (EC 3.2.1.21), encoded by now:GBF35_11770 or lxy:O159_27230.